One subsystem of Path2Models BMID000000141385, a genome-scale metabolic model of Campylobacter fetus subsp. fetus (strain 82-40): 18 reactions and 13 genes.
The model assigns no subsystems; reactions are grouped by the KEGG pathway of their KEGG reaction, so a group may be only a fragment of its pathway. Arrows are two-way because the pipeline did not curate directions.

1. pyruvate:pyruvate acetaldehydetransferase (decarboxylating), EC 2.2.1.6, 4.1.3.18
   H(+) + 2 pyruvate <=> CO(2) + 2-acetyllactate  (intracellular)
   Genes: CFF8240_0816 or CFF8240_0817
   KEGG R00006, R00226

2. 2,3-Dihydroxy-3-methylbutanoate:NADP+ oxidoreductase (isomerizing), EC 1.1.1.86
   H(+) + 2-acetyllactate + NADPH <=> NADP(+) + 2,3-dihydroxy-3-methylbutanoate  (intracellular)
   Genes: CFF8240_1127
   KEGG R03051, R04439

3. 2,3-Dihydroxy-3-methylbutanoate hydro-lyase, EC 4.2.1.9
   2,3-dihydroxy-3-methylbutanoate <=> H2O + 3-methyl-2-oxobutanoate  (intracellular)
   Genes: CFF8240_1752
   KEGG R01209, R04441

4. L-Valine:2-oxoglutarate aminotransferase, EC 2.6.1.42, 2.6.1.6
   3-methyl-2-oxobutanoate + L-glutamate <=> L-valine zwitterion + 2-oxoglutarate  (intracellular)
   Genes: CFF8240_0304
   KEGG R01214

5. 5,10-Methylenetetrahydrofolate:3-methyl-2-oxobutanoate hydroxymethyltransferase, EC 2.1.2.11
   (6R)-5,10-methylenetetrahydrofolate + H2O + 3-methyl-2-oxobutanoate <=> (6S)-5,6,7,8-tetrahydrofolate + 2-dehydropantoate  (intracellular)
   Genes: CFF8240_0469
   KEGG R01226

6. L-aspartate 1-carboxy-lyase (beta-alanine-forming), EC 4.1.1.11, 4.1.1.15
   H(+) + L-aspartate(1-) <=> CO(2) + beta-alanine zwitterion  (intracellular)
   Genes: CFF8240_0064
   KEGG R00489

7. (R)-Pantoate:beta-alanine ligase (AMP-forming), EC 6.3.2.1
   H(+) + diphosphate(3-) + AMP + (R)-pantothenate <=> beta-alanine zwitterion + ATP + (R)-pantoate  (intracellular)
   Genes: CFF8240_1370
   KEGG R02473

8. Pantothenate amidohydrolase, EC 3.5.1.22
   H2O + (R)-pantothenate <=> beta-alanine zwitterion + (R)-pantoate  (intracellular)
   Genes: CFF8240_1370
   KEGG R02474

9. N-[(R)-4'-Phosphopantothenoyl]-L-cysteine carboxy-lyase, EC 4.1.1.36
   H(+) + N-[(R)-4-phosphonatopantothenoyl]-L-cysteinate <=> CO(2) + D-pantetheine 4'-phosphate  (intracellular)
   Genes: CFF8240_0752
   KEGG R03269

10. ATP:pantothenate 4'-phosphotransferase, EC 2.7.1.33, 2.7.1.34
   H(+) + D-pantetheine 4'-phosphate + ADP <=> pantetheine + ATP  (intracellular)
   Genes: CFF8240_1150
   KEGG R02971

11. ATP:pantetheine-4'-phosphate adenylyltransferase, EC 2.7.7.3
   H(+) + ATP + D-pantetheine 4'-phosphate <=> diphosphate(3-) + 3'-dephospho-CoA(2-)  (intracellular)
   Genes: CFF8240_0892
   KEGG R03035

12. ATP:dephospho-CoA 3'-phosphotransferase, EC 2.7.1.24
   H(+) + CoA + ADP <=> ATP + 3'-dephospho-CoA(2-)  (intracellular)
   Genes: CFF8240_1772
   KEGG R00130

13. Dephospho-CoA nucleotidohydrolase, EC 3.6.1.9
   H2O + 3'-dephospho-CoA(2-) <=> 2 H(+) + AMP + D-pantetheine 4'-phosphate  (intracellular)
   Genes: CFF8240_0892
   KEGG R03036

14. (R)-4'-Phosphopantothenate:L-cysteine ligase, EC 6.3.2.5
   H(+) + diphosphate(3-) + AMP + N-[(R)-4-phosphonatopantothenoyl]-L-cysteinate <=> ATP + (R)-4'-phosphopantothenate + L-cysteine zwitterion  (intracellular)
   Genes: CFF8240_0752
   KEGG R04230

15. (R)-4'-Phosphopantothenate:L-cysteine ligase, EC 6.3.2.5
   (R)-4'-phosphopantothenate + L-cysteine zwitterion + CTP(3-) <=> H(+) + diphosphate(3-) + CMP + N-[(R)-4-phosphonatopantothenoyl]-L-cysteinate  (intracellular)
   Genes: CFF8240_0752
   KEGG R04231

16. ATP:pantothenate 4'-phosphotransferase, EC 2.7.1.33
   H(+) + N-[(R)-4-phosphonatopantothenoyl]-L-cysteinate + ADP <=> ATP + N-[(R)-pantothenoyl]-L-cysteinate  (intracellular)
   Genes: CFF8240_1150
   KEGG R04391

17. ATP:pantothenate 4'-phosphotransferase, EC 2.7.1.33
   H(+) + (R)-4'-phosphopantothenate + ADP <=> ATP + (R)-pantothenate  (intracellular)
   Genes: CFF8240_1150
   KEGG R03018

18. CoA:apo-[acyl-carrier-protein] pantetheinephosphotransferase, EC 2.7.8.-, 2.7.8.7
   CoA + apo-[acyl-carrier protein] <=> adenosine 3',5'-bisphosphate + holo-[acyl-carrier protein]  (intracellular)
   Genes: CFF8240_0921
   KEGG R01625

Genes: CFF8240_0304, CFF8240_1752, CFF8240_0816, CFF8240_0817, CFF8240_1370, CFF8240_0064, CFF8240_1772, CFF8240_0921, CFF8240_1150, CFF8240_0752, CFF8240_0469, CFF8240_1127, CFF8240_0892

Subsystem: Pantothenate and CoA biosynthesis